One subsystem of ecoli_k12_genome (kshitijtandon/fisabio-gapseq-workshop), a genome-scale metabolic model of an organism or community that the file does not name: 3 reactions and 1 gene.

- Propionate + Lactoyl-CoA <=> H+ + L-Lactate + Propionyl-CoA in the cytosol. lactoyl-CoA:propanoate CoA-transferase (EC 2.8.3.1), encoded by NP_416209.1.
- Acetyl-CoA + Propionate <=> Acetate + Propionyl-CoA in the cytosol. Acetyl-CoA:propanoate CoA-transferase (EC 2.8.3.1), encoded by NP_416209.1.
- Acetate + Lactoyl-CoA <=> H+ + L-Lactate + Acetyl-CoA in the cytosol. rxn03798 (EC 2.8.3.1), encoded by NP_416209.1.

Subsystem: pyruvate fermentation to propanoate II (acrylate pathway)